# Biosynthesis of amino acids - Microlunatus elymi
KEGG pathway mik01230
Organism: Microlunatus elymi (Prokaryotes > Bacteria > Actinomycetota > Microlunatus)
The steps and any description are KEGG's general ones. This genome's genes are matched to them by orthology.
Only part of this genome's gene assignments is listed here.
Class: Pathway map

This map presents a modular architecture of the biosynthesis pathways of twenty amino acids, which may be viewed as consisting of the core part and its extensions. The core part is the KEGG module for conversion of three-carbon compounds from glyceraldehyde-3P to pyruvate, together with the pathways around serine and glycine. This KEGG module is the most conserved one in the KEGG MODULE database and is found in almost all the completely sequenced genomes. The extensions are the pathways containing the reaction modules RM001, RM033, RM032, and RM002 for biosynthesis of branched-chain amino acids (left) and basic amino acids (bottom), and the pathways for biosynthesis of histidine and aromatic amino acids (top right). It is interesting to note that the so-called essential amino acids that cannot be synthesized in human and other organisms generally appear in these extensions. Furthermore, the bottom extension of basic amino acids appears to be most divergent containing multiple pathways for lysine biosynthesis and multiple gene sets for arginine biosynthesis.

## Valine/isoleucine biosynthesis, pyruvate => valine / 2-oxobutanoate => isoleucine (module M00019, complete in this genome)
Step 1: Pyruvate => (S)-2-Acetolactate. (S)-2-Acetolactate + CO2 <=> 2 Pyruvate (R00226, EC 2.2.1.6). Catalysed by acetolactate synthase I/II/III large subunit: FOE78_16195; acetolactate synthase I/III small subunit: ilvN (FOE78_16190).
Step 2: (S)-2-Acetolactate <=> 3-Hydroxy-3-methyl-2-oxobutanoic acid (R05071, EC 1.1.1.86). Catalysed by ketol-acid reductoisomerase: ilvC (FOE78_16185).
Step 3: 3-Hydroxy-3-methyl-2-oxobutanoic acid => (R)-2,3-Dihydroxy-3-methylbutanoate. (R)-2,3-Dihydroxy-3-methylbutanoate + NADP+ <=> 3-Hydroxy-3-methyl-2-oxobutanoic acid + NADPH + H+ (R04440, EC 1.1.1.86). Catalysed by ketol-acid reductoisomerase: ilvC.
- Alternative to steps 2-3: (S)-2-Acetolactate => (R)-2,3-Dihydroxy-3-methylbutanoate. (R)-2,3-Dihydroxy-3-methylbutanoate + NADP+ <=> (S)-2-Acetolactate + NADPH + H+ (R04439, EC 1.1.1.86). Catalysed by ketol-acid reductoisomerase: ilvC.
Step 4: (R)-2,3-Dihydroxy-3-methylbutanoate => 3-Methyl-2-oxobutanoic acid. (R)-2,3-Dihydroxy-3-methylbutanoate <=> 3-Methyl-2-oxobutanoic acid + H2O (R04441, EC 4.2.1.9). Catalysed by dihydroxy-acid dehydratase: ilvD (FOE78_16225), ilvD (FOE78_20110).
Step 5: 3-Methyl-2-oxobutanoic acid <=> L-Valine. Reaction R01214.
Step 6: New starting compound: 2-Oxobutanoate => (S)-2-Aceto-2-hydroxybutanoate. Pyruvate + 2-Oxobutanoate <=> (S)-2-Aceto-2-hydroxybutanoate + CO2 (R08648, EC 2.2.1.6). Catalysed by acetolactate synthase I/II/III large subunit: FOE78_16195; acetolactate synthase I/III small subunit: ilvN.
Step 7: (S)-2-Aceto-2-hydroxybutanoate <=> (R)-3-Hydroxy-3-methyl-2-oxopentanoate (R05069, EC 1.1.1.86). Catalysed by ketol-acid reductoisomerase: ilvC.
Step 8: (R)-3-Hydroxy-3-methyl-2-oxopentanoate => (R)-2,3-Dihydroxy-3-methylpentanoate. (R)-2,3-Dihydroxy-3-methylpentanoate + NADP+ <=> (R)-3-Hydroxy-3-methyl-2-oxopentanoate + NADPH + H+ (R05068, EC 1.1.1.86). Catalysed by ketol-acid reductoisomerase: ilvC.
Step 9: (R)-2,3-Dihydroxy-3-methylpentanoate => (S)-3-Methyl-2-oxopentanoic acid. (R)-2,3-Dihydroxy-3-methylpentanoate <=> (S)-3-Methyl-2-oxopentanoic acid + H2O (R05070, EC 4.2.1.9). Catalysed by dihydroxy-acid dehydratase: ilvD.
Step 10: (S)-3-Methyl-2-oxopentanoic acid <=> L-Isoleucine. Reaction R02199.

## Histidine biosynthesis, PRPP => histidine (module M00026, complete in this genome)
Step 1: 5-Phospho-alpha-D-ribose 1-diphosphate => 1-(5-Phospho-D-ribosyl)-ATP. Reaction R01071.
Step 2: 1-(5-Phospho-D-ribosyl)-ATP => Phosphoribosyl-AMP. 1-(5-Phospho-D-ribosyl)-ATP + H2O <=> Phosphoribosyl-AMP + Diphosphate (R04035, EC 3.6.1.31). Catalysed by phosphoribosyl-ATP pyrophosphohydrolase: FOE78_16665.
Step 3: Phosphoribosyl-AMP => 5-(5-Phospho-D-ribosylaminoformimino)-1-(5-phosphoribosyl)-imidazole-4-carboxamide. Phosphoribosyl-AMP + H2O <=> 5-(5-Phospho-D-ribosylaminoformimino)-1-(5-phosphoribosyl)-imidazole-4-carboxamide (R04037, EC 3.5.4.19). Catalysed by phosphoribosyl-AMP cyclohydrolase: hisI (FOE78_14550).
Step 4: 5-(5-Phospho-D-ribosylaminoformimino)-1-(5-phosphoribosyl)-imidazole-4-carboxamide <=> N-(5'-Phospho-D-1'-ribulosylformimino)-5-amino-1-(5''-phospho-D-ribosyl)-4-imidazolecarboxamide (R04640, EC 5.3.1.16). Catalysed by phosphoribosyl isomerase A: priA (FOE78_14330).
Step 5: N-(5'-Phospho-D-1'-ribulosylformimino)-5-amino-1-(5''-phospho-D-ribosyl)-4-imidazolecarboxamide => D-erythro-1-(Imidazol-4-yl)glycerol 3-phosphate. N-(5'-Phospho-D-1'-ribulosylformimino)-5-amino-1-(5''-phospho-D-ribosyl)-4-imidazolecarboxamide + L-Glutamine <=> D-erythro-1-(Imidazol-4-yl)glycerol 3-phosphate + 1-(5'-Phosphoribosyl)-5-amino-4-imidazolecarboxamide + L-Glutamate (R04558, EC 4.3.2.10). Catalysed by imidazole glycerol-phosphate synthase subunit HisF: hisF (FOE78_16245); imidazole glycerol-phosphate synthase subunit HisH: hisH (FOE78_14405).
Step 6: D-erythro-1-(Imidazol-4-yl)glycerol 3-phosphate => 3-(Imidazol-4-yl)-2-oxopropyl phosphate. D-erythro-1-(Imidazol-4-yl)glycerol 3-phosphate <=> 3-(Imidazol-4-yl)-2-oxopropyl phosphate + H2O (R03457, EC 4.2.1.19). Catalysed by imidazoleglycerol-phosphate dehydratase: hisB (FOE78_14410).
Step 7: 3-(Imidazol-4-yl)-2-oxopropyl phosphate => L-Histidinol phosphate. Reaction R03243.
Step 8: L-Histidinol phosphate => L-Histidinol. L-Histidinol phosphate + H2O <=> L-Histidinol + Orthophosphate (R03013, EC 3.1.3.15). Catalysed by histidinol-phosphatase: FOE78_15445.
Step 9: L-Histidinol => L-Histidinal. L-Histidinol + NAD+ <=> L-Histidinal + NADH + H+ (R03012, EC 1.1.1.23). Catalysed by histidinol dehydrogenase: hisD (FOE78_14420).
Step 10: L-Histidinal => L-Histidine. L-Histidinal + H2O + NAD+ <=> L-Histidine + NADH + H+ (R01163, EC 1.1.1.23). Catalysed by histidinol dehydrogenase: hisD.

## Pentose phosphate pathway, non-oxidative phase, fructose-6P => ribose-5P (module M00007, complete in this genome)
Step 1: D-Fructose 6-phosphate + D-Glyceraldehyde 3-phosphate <=> D-Erythrose 4-phosphate + D-Xylulose 5-phosphate (R01067, EC 2.2.1.1). Catalysed by transketolase: FOE78_17755.
Step 2: D-Erythrose 4-phosphate + D-Fructose 6-phosphate <=> Sedoheptulose 7-phosphate + D-Glyceraldehyde 3-phosphate. Sedoheptulose 7-phosphate + D-Glyceraldehyde 3-phosphate <=> D-Erythrose 4-phosphate + D-Fructose 6-phosphate (R08575, EC 2.2.1.2). Catalysed by transaldolase: tal (FOE78_17760).
Step 3: Sedoheptulose 7-phosphate + D-Glyceraldehyde 3-phosphate <=> D-Ribose 5-phosphate + D-Xylulose 5-phosphate (R01641, EC 2.2.1.1). Catalysed by transketolase: FOE78_17755.
Step 4: D-Xylulose 5-phosphate <=> D-Ribulose 5-phosphate. D-Ribulose 5-phosphate <=> D-Xylulose 5-phosphate (R01529, EC 5.1.3.1). Catalysed by ribulose-phosphate 3-epimerase: rpe (FOE78_13360).
Step 5: D-Ribulose 5-phosphate <=> D-Ribose 5-phosphate. D-Ribose 5-phosphate <=> D-Ribulose 5-phosphate (R01056, EC 5.3.1.6). Catalysed by ribose 5-phosphate isomerase B: FOE78_08175, FOE78_12730.

## Ornithine biosynthesis, glutamate => ornithine (module M00028, complete in this genome)
Step 1: L-Glutamate => N-Acetyl-L-glutamate. Acetyl-CoA + L-Glutamate <=> CoA + N-Acetyl-L-glutamate (R00259, EC 2.3.1.1). Catalysed by glutamate N-acetyltransferase / amino-acid N-acetyltransferase: argJ (FOE78_09245).
Step 2: N-Acetyl-L-glutamate => N-Acetyl-L-glutamate 5-phosphate. ATP + N-Acetyl-L-glutamate <=> ADP + N-Acetyl-L-glutamate 5-phosphate (R02649, EC 2.7.2.8). Catalysed by acetylglutamate kinase: argB (FOE78_09250).
Step 3: N-Acetyl-L-glutamate 5-phosphate => N-Acetyl-L-glutamate 5-semialdehyde. Reaction R03443.
Step 4: N-Acetyl-L-glutamate 5-semialdehyde => N-Acetylornithine. N-Acetylornithine + 2-Oxoglutarate <=> N-Acetyl-L-glutamate 5-semialdehyde + L-Glutamate (R02283, EC 2.6.1.11). Catalysed by acetylornithine/N-succinyldiaminopimelate aminotransferase: FOE78_09255.
Step 5: N-Acetylornithine => L-Ornithine. N-Acetylornithine + L-Glutamate <=> L-Ornithine + N-Acetyl-L-glutamate (R02282, EC 2.3.1.35). Catalysed by glutamate N-acetyltransferase / amino-acid N-acetyltransferase: argJ.

## Serine biosynthesis, glycerate-3P => serine (module M00020, complete in this genome)
Step 1: 3-Phospho-D-glycerate <=> 3-Phosphonooxypyruvate. 3-Phospho-D-glycerate + NAD+ <=> 3-Phosphonooxypyruvate + NADH + H+ (R01513, EC 1.1.1.95). Catalysed by D-3-phosphoglycerate dehydrogenase / 2-oxoglutarate reductase: serA (FOE78_11760).
Step 2: 3-Phosphonooxypyruvate <=> O-Phospho-L-serine. O-Phospho-L-serine + 2-Oxoglutarate <=> 3-Phosphonooxypyruvate + L-Glutamate (R04173, EC 2.6.1.52). Catalysed by phosphoserine aminotransferase: FOE78_21065.
Step 3: O-Phospho-L-serine => L-Serine. O-Phospho-L-serine + H2O <=> L-Serine + Orthophosphate (R00582, EC 3.1.3.3). Catalysed by phosphoserine phosphatase: serB (FOE78_11475).

## Arginine biosynthesis, ornithine => arginine (module M00844, complete in this genome)
Step 1: Carbamoyl phosphate + L-Ornithine => L-Citrulline. Carbamoyl phosphate + L-Ornithine <=> Orthophosphate + L-Citrulline (R01398, EC 2.1.3.3). Catalysed by ornithine carbamoyltransferase: argF (FOE78_09260).
Step 2: L-Citrulline + L-Aspartate => N-(L-Arginino)succinate. ATP + L-Citrulline + L-Aspartate <=> AMP + Diphosphate + N-(L-Arginino)succinate (R01954, EC 6.3.4.5). Catalysed by argininosuccinate synthase: argG (FOE78_13400).
Step 3: N-(L-Arginino)succinate => L-Arginine + Fumarate. N-(L-Arginino)succinate <=> Fumarate + L-Arginine (R01086, EC 4.3.2.1). Catalysed by argininosuccinate lyase: argH (FOE78_09270).

## Isoleucine biosynthesis, pyruvate => 2-oxobutanoate (module M00535, partly present)
Step 1: Pyruvate => (R)-2-Methylmalate. Reaction R07399.
Step 2: (R)-2-Methylmalate => 2-Methylmaleate. (R)-2-Methylmalate <=> 2-Methylmaleate + H2O (R03896, EC 4.2.1.35). Catalysed by 3-isopropylmalate/(R)-2-methylmalate dehydratase large subunit: leuC (FOE78_16075); 3-isopropylmalate/(R)-2-methylmalate dehydratase small subunit: leuD (FOE78_16070).
Step 3: 2-Methylmaleate => D-erythro-3-Methylmalate. 2-Methylmaleate + H2O <=> D-erythro-3-Methylmalate (R03898, EC 4.2.1.35). Catalysed by 3-isopropylmalate/(R)-2-methylmalate dehydratase large subunit: leuC; 3-isopropylmalate/(R)-2-methylmalate dehydratase small subunit: leuD.
Step 4: D-erythro-3-Methylmalate => 2-Oxobutanoate. 2-Oxobutanoate + CO2 + NADH + H+ <=> D-erythro-3-Methylmalate + NAD+ (R00994, EC 1.1.1.85). Catalysed by 3-isopropylmalate dehydrogenase: FOE78_16170.

## Further reactions
- meso-2,6-Diaminoheptanedioate => L-Lysine. meso-2,6-Diaminoheptanedioate <=> L-Lysine + CO2 (R00451, EC 4.1.1.20). Catalysed by diaminopimelate decarboxylase: lysA (FOE78_15055).
- 2,3,4,5-Tetrahydrodipicolinate => N-Succinyl-2-L-amino-6-oxoheptanedioate. Succinyl-CoA + 2,3,4,5-Tetrahydrodipicolinate + H2O <=> CoA + N-Succinyl-2-L-amino-6-oxoheptanedioate (R04365, EC 2.3.1.117). Catalysed by 2,3,4,5-tetrahydropyridine-2,6-dicarboxylate N-succinyltransferase: dapD (FOE78_19720).
- N-Succinyl-2-L-amino-6-oxoheptanedioate => N-Succinyl-LL-2,6-diaminoheptanedioate. N-Succinyl-LL-2,6-diaminoheptanedioate + 2-Oxoglutarate <=> N-Succinyl-2-L-amino-6-oxoheptanedioate + L-Glutamate (R04475, EC 2.6.1.17). Catalysed by acetylornithine/N-succinyldiaminopimelate aminotransferase: FOE78_09255.
- L-Homoserine => O-Phospho-L-homoserine. ATP + L-Homoserine <=> ADP + O-Phospho-L-homoserine (R01771, EC 2.7.1.39). Catalysed by homoserine kinase: FOE78_15040.
- L-Cystathionine => L-Homocysteine. L-Cystathionine + H2O <=> L-Homocysteine + Ammonia + Pyruvate (R01286, EC 4.4.1.13). Catalysed by cysteine-S-conjugate beta-lyase: FOE78_23300.
- L-Homocysteine => L-Methionine. 5-Methyltetrahydrofolate + L-Homocysteine <=> Tetrahydrofolate + L-Methionine (R00946, EC 2.1.1.13). Catalysed by 5-methyltetrahydrofolate--homocysteine methyltransferase: metH (FOE78_13375).
- L-Homocysteine => L-Methionine. 5-Methyltetrahydropteroyltri-L-glutamate + L-Homocysteine <=> Tetrahydropteroyltri-L-glutamate + L-Methionine (R04405, EC 2.1.1.14). Catalysed by 5-methyltetrahydropteroyltriglutamate--homocysteine methyltransferase: metE (FOE78_11230).
- 2-Dehydro-3-deoxy-D-arabino-heptonate 7-phosphate => 3-Dehydroquinate. 2-Dehydro-3-deoxy-D-arabino-heptonate 7-phosphate <=> 3-Dehydroquinate + Orthophosphate (R03083, EC 4.2.3.4). Catalysed by 3-dehydroquinate synthase: FOE78_13205.
- 3-Dehydroquinate => 3-Dehydroshikimate. 3-Dehydroquinate <=> 3-Dehydroshikimate + H2O (R03084, EC 4.2.1.10). Catalysed by 3-dehydroquinate dehydratase II: aroQ (FOE78_07490).
- Shikimate 3-phosphate => 5-O-(1-Carboxyvinyl)-3-phosphoshikimate. Phosphoenolpyruvate + Shikimate 3-phosphate <=> Orthophosphate + 5-O-(1-Carboxyvinyl)-3-phosphoshikimate (R03460, EC 2.5.1.19). Catalysed by 3-phosphoshikimate 1-carboxyvinyltransferase: aroA (FOE78_15435).
- 5-O-(1-Carboxyvinyl)-3-phosphoshikimate => Chorismate. 5-O-(1-Carboxyvinyl)-3-phosphoshikimate <=> Chorismate + Orthophosphate (R01714, EC 4.2.3.5). Catalysed by chorismate synthase: aroC (FOE78_13195).
- D-Glyceraldehyde 3-phosphate <=> 3-Phospho-D-glyceroyl phosphate. D-Glyceraldehyde 3-phosphate + Orthophosphate + NAD+ <=> 3-Phospho-D-glyceroyl phosphate + NADH + H+ (R01061, EC 1.2.1.12). Catalysed by glyceraldehyde 3-phosphate dehydrogenase (phosphorylating): gap (FOE78_17855).
- 3-Phospho-D-glycerate <=> 2-Phospho-D-glycerate. 2-Phospho-D-glycerate <=> 3-Phospho-D-glycerate (R01518, EC 5.4.2.11). Catalysed by 2,3-bisphosphoglycerate-dependent phosphoglycerate mutase: FOE78_21880.
- Phosphoenolpyruvate => Pyruvate. ATP + Pyruvate <=> ADP + Phosphoenolpyruvate (R00200, EC 2.7.1.40). Catalysed by pyruvate kinase: pyk (FOE78_18145).
- Anthranilate => N-(5-Phospho-D-ribosyl)anthranilate. N-(5-Phospho-D-ribosyl)anthranilate + Diphosphate <=> Anthranilate + 5-Phospho-alpha-D-ribose 1-diphosphate (R01073, EC 2.4.2.18). Catalysed by anthranilate phosphoribosyltransferase: trpD (FOE78_18565).
- N-(5-Phospho-D-ribosyl)anthranilate <=> 1-(2-Carboxyphenylamino)-1-deoxy-D-ribulose 5-phosphate (R03509, EC 5.3.1.24). Catalysed by phosphoribosyl isomerase A: priA.
- 1-(2-Carboxyphenylamino)-1-deoxy-D-ribulose 5-phosphate => Indoleglycerol phosphate. 1-(2-Carboxyphenylamino)-1-deoxy-D-ribulose 5-phosphate <=> Indoleglycerol phosphate + CO2 + H2O (R03508, EC 4.1.1.48). Catalysed by indole-3-glycerol phosphate synthase: trpC (FOE78_14530).
- Indoleglycerol phosphate => L-Tryptophan. L-Serine + Indoleglycerol phosphate <=> L-Tryptophan + D-Glyceraldehyde 3-phosphate + H2O (R02722, EC 4.2.1.20). Catalysed by tryptophan synthase beta chain: trpB (FOE78_14525).
- L-Arginine => L-Ornithine + Urea. L-Arginine + H2O <=> L-Ornithine + Urea (R00551, EC 3.5.3.1). Catalysed by arginase: FOE78_08080.
- D-Fructose 1,6-bisphosphate <=> D-Glyceraldehyde 3-phosphate. D-Fructose 1,6-bisphosphate <=> Glycerone phosphate + D-Glyceraldehyde 3-phosphate (R01068, EC 4.1.2.13). Catalysed by fructose-bisphosphate aldolase, class II: FOE78_20985, fbaA (FOE78_23255).
- L-Glutamate => L-Glutamyl 5-phosphate. ATP + L-Glutamate <=> ADP + L-Glutamyl 5-phosphate (R00239, EC 2.7.2.11). Catalysed by glutamate 5-kinase: FOE78_08635.
- Prephenate => Phenylpyruvate. Prephenate <=> Phenylpyruvate + H2O + CO2 (R01373, EC 4.2.1.51). Catalysed by prephenate dehydratase: pheA (FOE78_02605).
- Oxaloacetate + Acetyl-CoA => Citrate. Citrate + CoA <=> Acetyl-CoA + H2O + Oxaloacetate (R00351, EC 2.3.3.1). Catalysed by citrate synthase: FOE78_06230.
- L-Arogenate => L-Phenylalanine. L-Arogenate <=> L-Phenylalanine + H2O + CO2 (R00691, EC 4.2.1.51). Catalysed by prephenate dehydratase: pheA.
- D-Ribose 5-phosphate => 5-Phospho-alpha-D-ribose 1-diphosphate. ATP + D-Ribose 5-phosphate <=> AMP + 5-Phospho-alpha-D-ribose 1-diphosphate (R01049, EC 2.7.6.1). Catalysed by ribose-phosphate pyrophosphokinase: FOE78_21840.
- 3-Methyl-2-oxobutanoic acid => alpha-Isopropylmalate. alpha-Isopropylmalate + CoA <=> Acetyl-CoA + 3-Methyl-2-oxobutanoic acid + H2O (R01213, EC 2.3.3.13). Catalysed by 2-isopropylmalate synthase: leuA (FOE78_09905).
- alpha-Isopropylmalate => (2R,3S)-3-Isopropylmalate. (2R,3S)-3-Isopropylmalate <=> alpha-Isopropylmalate (R10170, EC 4.2.1.33). Catalysed by 3-isopropylmalate/(R)-2-methylmalate dehydratase large subunit: leuC; 3-isopropylmalate/(R)-2-methylmalate dehydratase small subunit: leuD.
- (2R,3S)-3-Isopropylmalate => 4-Methyl-2-oxopentanoate. (2R,3S)-3-Isopropylmalate + NAD+ <=> 4-Methyl-2-oxopentanoate + CO2 + NADH + H+ (R10052, EC 1.1.1.85). Catalysed by 3-isopropylmalate dehydrogenase: FOE78_16170.
- L-Glutamine => L-Glutamate. 2 L-Glutamate + NADP+ <=> L-Glutamine + 2-Oxoglutarate + NADPH + H+ (R00114, EC 1.4.1.13). Catalysed by glutamate synthase (NADPH) large chain: gltB (FOE78_14465); glutamate synthase (NADPH) small chain: FOE78_14460.
- Glycine <=> L-Serine. 5,10-Methylenetetrahydrofolate + Glycine + H2O <=> Tetrahydrofolate + L-Serine (R00945, EC 2.1.2.1). Catalysed by glycine hydroxymethyltransferase: FOE78_21730.
- 2-Oxoglutarate <=> L-Glutamate. L-Alanine + 2-Oxoglutarate <=> Pyruvate + L-Glutamate (R00258, EC 2.6.1.2). Catalysed by alanine-synthesizing transaminase: FOE78_00975.
- L-Histidinol => L-Histidine. L-Histidinol + 2 NAD+ + H2O <=> L-Histidine + 2 NADH + 2 H+ (R01158, EC 1.1.1.23). Catalysed by histidinol dehydrogenase: hisD.

## Modules complete in this genome
- Valine/isoleucine biosynthesis, pyruvate => valine / 2-oxobutanoate => isoleucine (M00019)
- Serine biosynthesis, glycerate-3P => serine (M00020)
- Phenylalanine biosynthesis, chorismate => phenylpyruvate => phenylalanine (M00024)
- Histidine biosynthesis, PRPP => histidine (M00026)
- Ornithine biosynthesis, glutamate => ornithine (M00028)
- Citrate cycle, first carbon oxidation, oxaloacetate => 2-oxoglutarate (M00010)
- Glycolysis, core module involving three-carbon compounds (M00002)
- PRPP biosynthesis, ribose-5P => PRPP (M00005)
- Pentose phosphate pathway, non-oxidative phase, fructose-6P => ribose-5P (M00007)
- Proline biosynthesis, glutamate => proline (M00015)
- Lysine biosynthesis, succinyl-DAP pathway, aspartate => lysine (M00016)
- Leucine biosynthesis, 2-oxoisovalerate => 2-oxoisocaproate (M00432)
- Arginine biosynthesis, ornithine => arginine (M00844)
